Galactose metabolism in Odoribacter splanchnicus
Subsystem of Odoribacter_splanchnicus_1651_6_DSM_20712 (TobyL98/RP2_gutFBA), a genome-scale metabolic model of Odoribacter splanchnicus. It holds 5 reactions and 10 genes.

1. b-galactosidase, EC 3.2.1.108, 3.2.1.23
   H2O + Lactose -> D-glucose + D-Galactose  (cytosol)
   Genes: 709991.5.peg.1695 or 709991.5.peg.2363 or 709991.5.peg.1696 or 709991.5.peg.2998 or 709991.5.peg.3285

2. galactokinase
   ATP + D-Galactose -> H+ + ADP + (2R,3R,4S,5R,6R)-3,4,5-trihydroxy-6-(hydroxymethyl)oxan-2-yl phosphate  (cytosol)
   Genes: 709991.5.peg.2224 or 709991.5.peg.31

3. UDPglucose--hexose-1-phosphate uridylyltransferase, EC 2.7.7.12
   (2R,3R,4S,5R,6R)-3,4,5-trihydroxy-6-(hydroxymethyl)oxan-2-yl phosphate + UDPglucose <-> D-Glucose 1-phosphate + UDP-D-galactose(2-)  (cytosol)

4. UTP-glucose-1-phosphate uridylyltransferase (irreversible), EC 2.7.7.64, 2.7.7.9
   H+ + UTP + D-Glucose 1-phosphate -> Diphosphate + UDPglucose  (cytosol)

5. UDPglucose 4-epimerase, EC 5.1.3.2
   UDPglucose <-> UDP-D-galactose(2-)  (cytosol)
   Genes: 709991.5.peg.3341 or 709991.5.peg.3798 or 709991.5.peg.3203